# Metabolic pathways - Xanthomonas citri subsp. citri Aw12879 (part 3 of 8)
KEGG pathway xci01100
Organism: Xanthomonas citri subsp. citri Aw12879 (Prokaryotes > Bacteria > other Gammaproteobacteria > Xanthomonas)
The steps and any description are KEGG's general ones. This genome's genes are matched to them by orthology.

[Methylcitrate cycle (module M00982, complete in this genome)]
4. (Z)-But-2-ene-1,2,3-tricarboxylate <=> (2S,3R)-3-Hydroxybutane-1,2,3-tricarboxylate. (2S,3R)-3-Hydroxybutane-1,2,3-tricarboxylate <=> (Z)-But-2-ene-1,2,3-tricarboxylate + H2O (R04425, EC 4.2.1.99). Catalysed by aconitate hydratase 2 / 2-methylisocitrate dehydratase: acnB; aconitate hydratase A / 2-methylisocitrate dehydratase: acnA.
5. (2S,3R)-3-Hydroxybutane-1,2,3-tricarboxylate <=> Succinate. (2S,3R)-3-Hydroxybutane-1,2,3-tricarboxylate <=> Pyruvate + Succinate (R00409, EC 4.1.3.30). Catalysed by isocitrate/methylisocitrate lyase: aceA (XCAW_00656); methylisocitrate lyase: prpB (XCAW_01237).
6. Succinate <=> Fumarate. Reaction R02164 (sdhA, frdB, sdhC, sdhD), as in step 8 of module M00009.
7. Fumarate <=> (S)-Malate. Reaction R01082 (ttdA, fumC), as in step 9 of module M00009.
8. (S)-Malate <=> Oxaloacetate. Reaction R00342 (mdh), as in step 10 of module M00009.

[Shikimate pathway, phosphoenolpyruvate + erythrose-4P => chorismate (module M00022, complete in this genome)]
1. Phosphoenolpyruvate + D-Erythrose 4-phosphate <=> 2-Dehydro-3-deoxy-D-arabino-heptonate 7-phosphate. Phosphoenolpyruvate + D-Erythrose 4-phosphate + H2O <=> 2-Dehydro-3-deoxy-D-arabino-heptonate 7-phosphate + Orthophosphate (R01826, EC 2.5.1.54). Catalysed by 3-deoxy-7-phosphoheptulonate synthase: aroG (XCAW_00958), aroG (XCAW_03582).
2. 2-Dehydro-3-deoxy-D-arabino-heptonate 7-phosphate <=> 3-Dehydroquinate. 2-Dehydro-3-deoxy-D-arabino-heptonate 7-phosphate <=> 3-Dehydroquinate + Orthophosphate (R03083, EC 4.2.3.4). Catalysed by 3-dehydroquinate synthase: aroB (XCAW_03292).
3. 3-Dehydroquinate <=> 3-Dehydroshikimate. 3-Dehydroquinate <=> 3-Dehydroshikimate + H2O (R03084, EC 4.2.1.10). Catalysed by 3-dehydroquinate dehydratase I: aroD (XCAW_00093); 3-dehydroquinate dehydratase II: aroQ (XCAW_00945).
4. 3-Dehydroshikimate <=> Shikimate. Shikimate + NADP+ <=> 3-Dehydroshikimate + NADPH + H+ (R02413, EC 1.1.1.25). Catalysed by shikimate dehydrogenase: aroE (XCAW_00267).
5. Shikimate <=> Shikimate 3-phosphate. ATP + Shikimate <=> ADP + Shikimate 3-phosphate (R02412, EC 2.7.1.71). Catalysed by shikimate kinase: aroK (XCAW_03291).
6. Shikimate 3-phosphate <=> 5-O-(1-Carboxyvinyl)-3-phosphoshikimate. Phosphoenolpyruvate + Shikimate 3-phosphate <=> Orthophosphate + 5-O-(1-Carboxyvinyl)-3-phosphoshikimate (R03460, EC 2.5.1.19). Catalysed by 3-phosphoshikimate 1-carboxyvinyltransferase: aroA (XCAW_02673).
7. 5-O-(1-Carboxyvinyl)-3-phosphoshikimate <=> Chorismate. 5-O-(1-Carboxyvinyl)-3-phosphoshikimate <=> Chorismate + Orthophosphate (R01714, EC 4.2.3.5). Catalysed by chorismate synthase: aroC (XCAW_01448).

[UDP-MurNAc biosynthesis, Fru-6P => UDP-MurNAc (module M00995, complete in this genome)]
1. D-Fructose 6-phosphate <=> D-Glucosamine 6-phosphate. L-Glutamine + D-Fructose 6-phosphate <=> L-Glutamate + D-Glucosamine 6-phosphate (R00768, EC 2.6.1.16). Catalysed by glutamine---fructose-6-phosphate transaminase (isomerizing): agaS (XCAW_03868), glmS (XCAW_04338).
2. D-Glucosamine 6-phosphate <=> alpha-D-Glucosamine 1-phosphate. alpha-D-Glucosamine 1-phosphate <=> D-Glucosamine 6-phosphate (R02060, EC 5.4.2.10). Catalysed by phosphoglucosamine mutase: cpsG (XCAW_01461).
3. alpha-D-Glucosamine 1-phosphate <=> N-Acetyl-alpha-D-glucosamine 1-phosphate. Acetyl-CoA + alpha-D-Glucosamine 1-phosphate <=> CoA + N-Acetyl-alpha-D-glucosamine 1-phosphate (R05332, EC 2.3.1.157). Catalysed by bifunctional UDP-N-acetylglucosamine pyrophosphorylase / glucosamine-1-phosphate N-acetyltransferase: glmU (XCAW_04346).
4. N-Acetyl-alpha-D-glucosamine 1-phosphate <=> UDP-N-acetyl-alpha-D-glucosamine. UTP + N-Acetyl-alpha-D-glucosamine 1-phosphate <=> Diphosphate + UDP-N-acetyl-alpha-D-glucosamine (R00416, EC 2.7.7.23). Catalysed by bifunctional UDP-N-acetylglucosamine pyrophosphorylase / glucosamine-1-phosphate N-acetyltransferase: glmU.
5. UDP-N-acetyl-alpha-D-glucosamine <=> UDP-N-acetyl-3-(1-carboxyvinyl)-D-glucosamine. Phosphoenolpyruvate + UDP-N-acetyl-alpha-D-glucosamine <=> UDP-N-acetyl-3-(1-carboxyvinyl)-D-glucosamine + Orthophosphate (R00660, EC 2.5.1.7). Catalysed by UDP-N-acetylglucosamine 1-carboxyvinyltransferase: murA (XCAW_03243).
6. UDP-N-acetyl-3-(1-carboxyvinyl)-D-glucosamine <=> UDP-N-acetylmuramate. UDP-N-acetylmuramate + NAD+ <=> UDP-N-acetyl-3-(1-carboxyvinyl)-D-glucosamine + NADH + H+ (R03191, EC 1.3.1.98). Catalysed by UDP-N-acetylmuramate dehydrogenase: murB (XCAW_02601). Alternatively: UDP-N-acetylmuramate + NADP+ <=> UDP-N-acetyl-3-(1-carboxyvinyl)-D-glucosamine + NADPH + H+ (R03192, EC 1.3.1.98). Catalysed by UDP-N-acetylmuramate dehydrogenase: murB.

[Tryptophan biosynthesis, chorismate => tryptophan (module M00023, complete in this genome)]
1. Chorismate <=> Anthranilate. Chorismate + Ammonia <=> Anthranilate + Pyruvate + H2O (R00985, EC 4.1.3.27). Catalysed by anthranilate synthase component I: trpE (XCAW_00887); anthranilate synthase component II: pabA (XCAW_00890). Alternatively: Chorismate + L-Glutamine <=> Anthranilate + Pyruvate + L-Glutamate (R00986, EC 4.1.3.27). Catalysed by anthranilate synthase component I: trpE; anthranilate synthase component II: pabA.
2. Anthranilate <=> N-(5-Phospho-D-ribosyl)anthranilate. N-(5-Phospho-D-ribosyl)anthranilate + Diphosphate <=> Anthranilate + 5-Phospho-alpha-D-ribose 1-diphosphate (R01073, EC 2.4.2.18). Catalysed by anthranilate phosphoribosyltransferase: trpD (XCAW_00892).
3. N-(5-Phospho-D-ribosyl)anthranilate <=> 1-(2-Carboxyphenylamino)-1-deoxy-D-ribulose 5-phosphate (R03509, EC 5.3.1.24). Catalysed by phosphoribosylanthranilate isomerase: trpF (XCAW_01455).
4. 1-(2-Carboxyphenylamino)-1-deoxy-D-ribulose 5-phosphate <=> Indoleglycerol phosphate. 1-(2-Carboxyphenylamino)-1-deoxy-D-ribulose 5-phosphate <=> Indoleglycerol phosphate + CO2 + H2O (R03508, EC 4.1.1.48). Catalysed by indole-3-glycerol phosphate synthase: trpC (XCAW_00893).
5. Indoleglycerol phosphate <=> L-Tryptophan. L-Serine + Indoleglycerol phosphate <=> L-Tryptophan + D-Glyceraldehyde 3-phosphate + H2O (R02722, EC 4.2.1.20). Catalysed by tryptophan synthase alpha chain: trpA (XCAW_01459); tryptophan synthase beta chain: trpB (XCAW_01457).

[Glyoxylate cycle (module M00012, complete in this genome)]
1. Acetyl-CoA + Oxaloacetate <=> Citrate. Reaction R00351 (gltA), as in step 1 of module M00009.
2. Citrate <=> cis-Aconitate. Reaction R01325 (acnB, acnA), as in step 2 of module M00009.
3. cis-Aconitate <=> Isocitrate. Reaction R01900 (acnB, acnA), as in step 2 of module M00009.
4. Isocitrate <=> Glyoxylate. Isocitrate <=> Succinate + Glyoxylate (R00479, EC 4.1.3.1). Catalysed by isocitrate/methylisocitrate lyase: aceA.
5. Acetyl-CoA + Glyoxylate <=> (S)-Malate. (S)-Malate + CoA <=> Acetyl-CoA + H2O + Glyoxylate (R00472, EC 2.3.3.9). Catalysed by malate synthase: aceB (XCAW_00655).
6. (S)-Malate <=> Oxaloacetate. Reaction R00342 (mdh), as in step 10 of module M00009.

[Threonine biosynthesis, aspartate => homoserine => threonine (module M00018, complete in this genome)]
1. L-Aspartate <=> 4-Phospho-L-aspartate. Reaction R00480 (lysC), as in step 1 of module M00016.
2. 4-Phospho-L-aspartate <=> L-Aspartate 4-semialdehyde. Reaction R02291 (asd), as in step 2 of module M00016.
3. L-Aspartate 4-semialdehyde <=> L-Homoserine. L-Homoserine + NAD+ <=> L-Aspartate 4-semialdehyde + NADH + H+ (R01773, EC 1.1.1.3). Catalysed by homoserine dehydrogenase: thrA (XCAW_03322); bifunctional aspartokinase / homoserine dehydrogenase 1: lysC. Alternatively: L-Homoserine + NADP+ <=> L-Aspartate 4-semialdehyde + NADPH + H+ (R01775, EC 1.1.1.3). Catalysed by homoserine dehydrogenase: thrA; bifunctional aspartokinase / homoserine dehydrogenase 1: lysC.
4. L-Homoserine <=> O-Phospho-L-homoserine. ATP + L-Homoserine <=> ADP + O-Phospho-L-homoserine (R01771, EC 2.7.1.39). Catalysed by homoserine kinase: thrB (XCAW_02580).
5. O-Phospho-L-homoserine <=> L-Threonine. O-Phospho-L-homoserine + H2O <=> L-Threonine + Orthophosphate (R01466, EC 4.2.3.1). Catalysed by threonine synthase: thrC (XCAW_02578).

[Pyrimidine deoxyribonucleotide biosynthesis, UDP => dTTP (module M00938, complete in this genome)]
1. UDP <=> dUDP. Reaction R02018 (nrdA, nrdF), as in step 7 of module M00053.
2. dUDP <=> dUTP. Reaction R02331 (ndk), as in step 8 of module M00053.
3. dUTP <=> dUMP. dUTP + H2O <=> dUMP + Diphosphate (R02100, EC 3.6.1.23). Catalysed by dUTP diphosphatase: dut (XCAW_00366).
4. dUMP <=> dTMP. dUMP + 5,10-Methylenetetrahydrofolate <=> Dihydrofolate + dTMP (R02101, EC 2.1.1.45). Catalysed by thymidylate synthase: thyA (XCAW_03737).
5. dTMP <=> dTDP. ATP + dTMP <=> ADP + dTDP (R02094, EC 2.7.4.9). Catalysed by dTMP kinase: tmk (XCAW_00287).
6. dTDP <=> dTTP. ATP + dTDP <=> ADP + dTTP (R02093, EC 2.7.4.6). Catalysed by nucleoside-diphosphate kinase: ndk.

[Adenine ribonucleotide degradation, AMP => Urate (module M00958, complete in this genome)]
1. AMP <=> IMP. Reaction R00181. No gene is listed for this step.
2. IMP <=> Inosine. IMP + H2O <=> Inosine + Orthophosphate (R01126, EC 3.1.3.5). Catalysed by 5'-nucleotidase: XCAW_02729; 5'/3'-nucleotidase: surE (XCAW_02345).
3. From the substrate of step 1: AMP <=> Adenosine. AMP + H2O <=> Adenosine + Orthophosphate (R00183, EC 3.1.3.5). Catalysed by 5'-nucleotidase: XCAW_02729; 5'/3'-nucleotidase: surE.
4. Adenosine <=> Inosine. Adenosine + H2O <=> Inosine + Ammonia (R01560, EC 3.5.4.4). Catalysed by adenosine deaminase: add (XCAW_00710); purine-nucleoside/S-methyl-5'-thioadenosine phosphorylase / adenosine deaminase: XCAW_03506.
5. Inosine <=> Hypoxanthine. Inosine + Orthophosphate <=> Hypoxanthine + alpha-D-Ribose 1-phosphate (R01863, EC 2.4.2.1). Catalysed by purine-nucleoside/S-methyl-5'-thioadenosine phosphorylase / adenosine deaminase: XCAW_03506.
6. Hypoxanthine <=> Xanthine. Hypoxanthine + NAD+ + H2O <=> Xanthine + NADH + H+ (R01768, EC 1.17.1.4). Catalysed by xanthine dehydrogenase YagR molybdenum-binding subunit: coxL (XCAW_01288), coxL (XCAW_03177); xanthine dehydrogenase YagS FAD-binding subunit: coxM (XCAW_01289), coxM (XCAW_03178); xanthine dehydrogenase YagT iron-sulfur-binding subunit: coxS (XCAW_01290), coxS (XCAW_03179).
7. Xanthine <=> Urate. Xanthine + NAD+ + H2O <=> Urate + NADH + H+ (R02103, EC 1.17.1.4). Catalysed by xanthine dehydrogenase YagR molybdenum-binding subunit: coxL; xanthine dehydrogenase YagS FAD-binding subunit: coxM; xanthine dehydrogenase YagT iron-sulfur-binding subunit: coxS.

[Guanine ribonucleotide biosynthesis, IMP => GDP,GTP (module M00050, complete in this genome)]
1. IMP <=> Xanthosine 5'-phosphate. IMP + NAD+ + H2O <=> Xanthosine 5'-phosphate + NADH + H+ (R01130, EC 1.1.1.205). Catalysed by IMP dehydrogenase: guaB (XCAW_01953).
2. Xanthosine 5'-phosphate <=> GMP. ATP + Xanthosine 5'-phosphate + Ammonia <=> AMP + Diphosphate + GMP (R01230, EC 6.3.5.2). Catalysed by GMP synthase (glutamine-hydrolysing): guaA (XCAW_00081), guaA (XCAW_01952). Alternatively: ATP + Xanthosine 5'-phosphate + L-Glutamine + H2O <=> AMP + Diphosphate + GMP + L-Glutamate (R01231, EC 6.3.5.2). Catalysed by GMP synthase (glutamine-hydrolysing): guaA.
3. GMP <=> GDP. ATP + GMP <=> ADP + GDP (R00332, EC 2.7.4.8). Catalysed by guanylate kinase: gmk (XCAW_04088).
4. GDP <=> GTP. ATP + GDP <=> ADP + GTP (R00330, EC 2.7.4.6). Catalysed by nucleoside-diphosphate kinase: ndk.

[Pyrimidine ribonucleotide biosynthesis, UMP => UDP/UTP,CDP/CTP (module M00052, complete in this genome)]
1. UMP <=> UDP. ATP + UMP <=> ADP + UDP (R00158, EC 2.7.4.22). Catalysed by uridylate kinase: pyrH (XCAW_02925).
2. UDP <=> UTP. ATP + UDP <=> ADP + UTP (R00156, EC 2.7.4.6). Catalysed by nucleoside-diphosphate kinase: ndk.
3. UTP <=> CTP. ATP + UTP + Ammonia <=> ADP + Orthophosphate + CTP (R00571, EC 6.3.4.2). Catalysed by CTP synthase: pyrG (XCAW_02354). Alternatively: ATP + UTP + L-Glutamine + H2O <=> ADP + Orthophosphate + CTP + L-Glutamate (R00573, EC 6.3.4.2). Catalysed by CTP synthase: pyrG.
4. CTP <=> CDP. ATP + CDP <=> ADP + CTP (R00570, EC 2.7.4.6). Catalysed by nucleoside-diphosphate kinase: ndk.

[Glucuronate degradation, glucuronate => pyruvate + glyceraldehyde-3P (module M00061, complete in this genome)]
1. D-Glucuronate <=> D-Fructuronate (R01482, EC 5.3.1.12). Catalysed by glucuronate isomerase: uxaC (XCAW_00046).
2. D-Fructuronate <=> D-Mannonate. D-Mannonate + NAD+ <=> D-Fructuronate + NADH + H+ (R02454, EC 1.1.1.57). Catalysed by fructuronate reductase: mtlD (XCAW_00063).
3. D-Mannonate <=> 2-Dehydro-3-deoxy-D-gluconate. D-Mannonate <=> 2-Dehydro-3-deoxy-D-gluconate + H2O (R05606, EC 4.2.1.8). Catalysed by mannonate dehydratase: rspA (XCAW_00066).
4. 2-Dehydro-3-deoxy-D-gluconate <=> 2-Dehydro-3-deoxy-6-phospho-D-gluconate. ATP + 2-Dehydro-3-deoxy-D-gluconate <=> ADP + 2-Dehydro-3-deoxy-6-phospho-D-gluconate (R01541, EC 2.7.1.45). Catalysed by 2-dehydro-3-deoxygluconokinase: rbsK (XCAW_00533).
5. 2-Dehydro-3-deoxy-6-phospho-D-gluconate <=> Pyruvate + D-Glyceraldehyde 3-phosphate. 2-Dehydro-3-deoxy-6-phospho-D-gluconate <=> D-Glyceraldehyde 3-phosphate + Pyruvate (R05605, EC 4.1.2.14). Catalysed by 2-dehydro-3-deoxyphosphogluconate aldolase / (4S)-4-hydroxy-2-oxoglutarate aldolase: eda (XCAW_01755).

[Tyrosine degradation, tyrosine => homogentisate (module M00044, complete in this genome)]
1. L-Tyrosine <=> 3-(4-Hydroxyphenyl)pyruvate. L-Tyrosine + 2-Oxoglutarate <=> 3-(4-Hydroxyphenyl)pyruvate + L-Glutamate (R00734, EC 2.6.1.57, 2.6.1.9). Catalysed by histidinol-phosphate aminotransferase: hisC; aromatic-amino-acid transaminase: tyrB.
2. 3-(4-Hydroxyphenyl)pyruvate <=> Homogentisate. 3-(4-Hydroxyphenyl)pyruvate + Oxygen <=> Homogentisate + CO2 (R02521, EC 1.13.11.27). Catalysed by 4-hydroxyphenylpyruvate dioxygenase: XCAW_00863.
3. Homogentisate <=> 4-Maleylacetoacetate. Homogentisate + Oxygen <=> 4-Maleylacetoacetate (R02519, EC 1.13.11.5). Catalysed by homogentisate 1,2-dioxygenase: hmgA (XCAW_00865).
4. 4-Maleylacetoacetate <=> 4-Fumarylacetoacetate (R03181, EC 5.2.1.2). Catalysed by maleylacetoacetate isomerase: gst (XCAW_04311).
5. 4-Fumarylacetoacetate <=> Acetoacetate + Fumarate. Acetoacetate + Fumarate <=> 4-Fumarylacetoacetate + H2O (R01364, EC 3.7.1.2). Catalysed by fumarylacetoacetate (FAA) hydrolase: mhpD (XCAW_04312).

[Histidine degradation, histidine => N-formiminoglutamate => glutamate (module M00045, complete in this genome)]
1. L-Histidine <=> Urocanate. L-Histidine <=> Urocanate + Ammonia (R01168, EC 4.3.1.3). Catalysed by histidine ammonia-lyase: hutH (XCAW_02686).
2. Urocanate <=> 4-Imidazolone-5-propanoate. 4-Imidazolone-5-propanoate <=> Urocanate + H2O (R02914, EC 4.2.1.49). Catalysed by urocanate hydratase: hutU (XCAW_02688).
3. 4-Imidazolone-5-propanoate <=> N-Formimino-L-glutamate. 4-Imidazolone-5-propanoate + H2O <=> N-Formimino-L-glutamate (R02288, EC 3.5.2.7). Catalysed by imidazolonepropionase: hutI (XCAW_02685).
4. N-Formimino-L-glutamate <=> N-Formyl-L-glutamate. N-Formimino-L-glutamate + H2O <=> N-Formyl-L-glutamate + Ammonia (R02286, EC 3.5.3.13). Catalysed by formimidoylglutamate deiminase: ssnA (XCAW_02684).
5. N-Formyl-L-glutamate <=> L-Glutamate. N-Formyl-L-glutamate + H2O <=> Formate + L-Glutamate (R00525, EC 3.5.1.68). Catalysed by N-formylglutamate deformylase: hutG (XCAW_02687).

[Pantothenate biosynthesis, valine/L-aspartate => pantothenate (module M00119, complete in this genome)]
1. L-Valine <=> 3-Methyl-2-oxobutanoic acid. Reaction R01214 (ilvE), as in step 5 of module M00019.
2. 3-Methyl-2-oxobutanoic acid <=> 2-Dehydropantoate. 5,10-Methylenetetrahydrofolate + 3-Methyl-2-oxobutanoic acid + H2O <=> Tetrahydrofolate + 2-Dehydropantoate (R01226, EC 2.1.2.11). Catalysed by 3-methyl-2-oxobutanoate hydroxymethyltransferase: panB (XCAW_02620).
3. 2-Dehydropantoate <=> (R)-Pantoate. (R)-Pantoate + NADP+ <=> 2-Dehydropantoate + NADPH + H+ (R02472, EC 1.1.1.169). Catalysed by 2-dehydropantoate 2-reductase: apbA (XCAW_00234).
4. New starting compound: L-Aspartate <=> beta-Alanine. L-Aspartate <=> beta-Alanine + CO2 (R00489, EC 4.1.1.11). Catalysed by aspartate 1-decarboxylase: panD (XCAW_02618).
5. (R)-Pantoate + beta-Alanine <=> Pantothenate. ATP + (R)-Pantoate + beta-Alanine <=> AMP + Diphosphate + Pantothenate (R02473, EC 6.3.2.1). Catalysed by pantoate--beta-alanine ligase: panC (XCAW_02619).

[Coenzyme A biosynthesis, pantothenate => CoA (module M00120, complete in this genome)]
1. Pantothenate <=> D-4'-Phosphopantothenate. ATP + Pantothenate <=> ADP + D-4'-Phosphopantothenate (R03018, EC 2.7.1.33). Catalysed by type III pantothenate kinase: baf (XCAW_00284).
2. D-4'-Phosphopantothenate <=> (R)-4'-Phosphopantothenoyl-L-cysteine. CTP + D-4'-Phosphopantothenate + L-Cysteine <=> CMP + Diphosphate + (R)-4'-Phosphopantothenoyl-L-cysteine (R04231, EC 6.3.2.5). Catalysed by phosphopantothenoylcysteine decarboxylase / phosphopantothenate---cysteine ligase: dfp (XCAW_00365).
3. (R)-4'-Phosphopantothenoyl-L-cysteine <=> Pantetheine 4'-phosphate. (R)-4'-Phosphopantothenoyl-L-cysteine <=> Pantetheine 4'-phosphate + CO2 (R03269, EC 4.1.1.36). Catalysed by phosphopantothenoylcysteine decarboxylase / phosphopantothenate---cysteine ligase: dfp.
4. Pantetheine 4'-phosphate <=> Dephospho-CoA. ATP + Pantetheine 4'-phosphate <=> Diphosphate + Dephospho-CoA (R03035, EC 2.7.7.3). Catalysed by pantetheine-phosphate adenylyltransferase: coaD (XCAW_02203).
5. Dephospho-CoA <=> CoA. ATP + Dephospho-CoA <=> ADP + CoA (R00130, EC 2.7.1.24). Catalysed by dephospho-CoA kinase: coaE (XCAW_01085).

[Biotin biosynthesis, pimeloyl-ACP/CoA => biotin (module M00123, complete in this genome)]
1. Pimeloyl-[acyl-carrier protein] <=> 8-Amino-7-oxononanoate. Pimeloyl-[acyl-carrier protein] + L-Alanine <=> 8-Amino-7-oxononanoate + Acyl-carrier protein + CO2 (R10124, EC 2.3.1.47). Catalysed by 8-amino-7-oxononanoate synthase: bioF (XCAW_00794).
2. New starting compound: Pimeloyl-CoA <=> 8-Amino-7-oxononanoate. Pimeloyl-CoA + L-Alanine <=> 8-Amino-7-oxononanoate + CoA + CO2 (R03210, EC 2.3.1.47). Catalysed by 8-amino-7-oxononanoate synthase: bioF.
3. 8-Amino-7-oxononanoate <=> 7,8-Diaminononanoate. S-Adenosyl-L-methionine + 8-Amino-7-oxononanoate <=> S-Adenosyl-4-methylthio-2-oxobutanoate + 7,8-Diaminononanoate (R03231, EC 2.6.1.62). Catalysed by adenosylmethionine---8-amino-7-oxononanoate aminotransferase: bioA (XCAW_03354).
4. 7,8-Diaminononanoate <=> Dethiobiotin. ATP + 7,8-Diaminononanoate + CO2 <=> ADP + Orthophosphate + Dethiobiotin (R03182, EC 6.3.3.3). Catalysed by dethiobiotin synthetase: bioD (XCAW_04318).
5. Dethiobiotin <=> Biotin. Dethiobiotin + Sulfur donor + 2 S-Adenosyl-L-methionine + 2 e- + 2 H+ <=> Biotin + 2 L-Methionine + 2 5'-Deoxyadenosine (R01078, EC 2.8.1.6). Catalysed by biotin synthase: bioB (XCAW_00796).

[Galactonate degradation, De Ley-Doudoroff pathway, galactonate => glycerate-3P (module M00552, complete in this genome)]
1. D-Galactonate <=> 2-Dehydro-3-deoxy-D-galactonate. D-Galactonate <=> 2-Dehydro-3-deoxy-D-galactonate + H2O (R03033, EC 4.2.1.6). Catalysed by galactonate dehydratase: dgoA (XCAW_02303).
2. 2-Dehydro-3-deoxy-D-galactonate <=> 2-Dehydro-3-deoxy-6-phospho-D-galactonate. ATP + 2-Dehydro-3-deoxy-D-galactonate <=> ADP + 2-Dehydro-3-deoxy-6-phospho-D-galactonate (R03387, EC 2.7.1.58). Catalysed by 2-dehydro-3-deoxygalactonokinase: dgoK (XCAW_02305).
3. 2-Dehydro-3-deoxy-6-phospho-D-galactonate <=> D-Glyceraldehyde 3-phosphate. 2-Dehydro-3-deoxy-6-phospho-D-galactonate <=> Pyruvate + D-Glyceraldehyde 3-phosphate (R01064, EC 4.1.2.21). Catalysed by 2-dehydro-3-deoxyphosphogalactonate aldolase: eda (XCAW_02302).
4. D-Glyceraldehyde 3-phosphate <=> 3-Phospho-D-glyceroyl phosphate. Reaction R01061 (gapA), as in step 6 of module M00001.
5. 3-Phospho-D-glyceroyl phosphate <=> 3-Phospho-D-glycerate. Reaction R01512 (pgk), as in step 7 of module M00001.

[Molybdenum cofactor biosynthesis, GTP => molybdenum cofactor (module M00880, complete in this genome)]
1. GTP <=> (8S)-3',8-Cyclo-7,8-dihydroguanosine 5'-triphosphate. GTP + S-Adenosyl-L-methionine + Reduced acceptor <=> (8S)-3',8-Cyclo-7,8-dihydroguanosine 5'-triphosphate + 5'-Deoxyadenosine + L-Methionine + Acceptor (R09394, EC 4.1.99.22). Catalysed by GTP 3',8-cyclase: moaA (XCAW_01195).
2. (8S)-3',8-Cyclo-7,8-dihydroguanosine 5'-triphosphate <=> Precursor Z. (8S)-3',8-Cyclo-7,8-dihydroguanosine 5'-triphosphate + H2O <=> Precursor Z + Diphosphate (R11372, EC 4.6.1.17). Catalysed by cyclic pyranopterin monophosphate synthase: moaC (XCAW_01196).
3. Precursor Z <=> Molybdopterin. Precursor Z + 2 Thiocarboxy-[sulfur-carrier protein] <=> Molybdopterin + 2 Sulfur-carrier protein (R09395, EC 2.8.1.12). Catalysed by molybdopterin synthase catalytic subunit: moaE (XCAW_01198).
4. Molybdopterin <=> Adenylated molybdopterin. ATP + Molybdopterin <=> Diphosphate + Adenylated molybdopterin (R09726, EC 2.7.7.75). Catalysed by molybdopterin adenylyltransferase: moaB (XCAW_03640).
5. Adenylated molybdopterin <=> Molybdoenzyme molybdenum cofactor. Adenylated molybdopterin + Molybdate <=> Molybdoenzyme molybdenum cofactor + AMP + H2O (R09735, EC 2.10.1.1). Catalysed by molybdopterin molybdotransferase: moeA (XCAW_01792), moeA (XCAW_01802).

[Methionine degradation (module M00035, complete in this genome)]
1. L-Methionine <=> S-Adenosyl-L-methionine. Reaction R00177 (metK), as in step 1 of module M00034.
2. S-Adenosyl-L-methionine <=> S-Adenosyl-L-homocysteine. S-Adenosyl-L-methionine + DNA cytosine <=> S-Adenosyl-L-homocysteine + 5-Methylcytosine in DNA (R04858, EC 2.1.1.37). Catalysed by DNA (cytosine-5)-methyltransferase 1: dcm (XCAW_01636), dcm (XCAW_01653), dcm (XCAW_02455).
3. S-Adenosyl-L-homocysteine <=> L-Homocysteine. S-Adenosyl-L-homocysteine + H2O <=> Adenosine + L-Homocysteine (R00192, EC 3.13.2.1). Catalysed by adenosylhomocysteinase: sAM1 (XCAW_03776).
4. L-Serine + L-Homocysteine <=> L-Cystathionine. L-Serine + L-Homocysteine <=> L-Cystathionine + H2O (R01290, EC 4.2.1.22). Catalysed by cystathionine beta-synthase: cysK (XCAW_04305).

[Adenine ribonucleotide biosynthesis, IMP => ADP,ATP (module M00049, complete in this genome)]
1. IMP <=> N6-(1,2-Dicarboxyethyl)-AMP. GTP + IMP + L-Aspartate <=> GDP + Orthophosphate + N6-(1,2-Dicarboxyethyl)-AMP (R01135, EC 6.3.4.4). Catalysed by adenylosuccinate synthase: purA (XCAW_01258).
2. N6-(1,2-Dicarboxyethyl)-AMP <=> AMP. N6-(1,2-Dicarboxyethyl)-AMP <=> Fumarate + AMP (R01083, EC 4.3.2.2). Catalysed by adenylosuccinate lyase: purB.
3. AMP <=> ADP. ATP + AMP <=> 2 ADP (R00127, EC 2.7.4.3). Catalysed by adenylate kinase: adk (XCAW_04131).
4. ADP <=> ATP. ATP + NDP <=> ADP + Nucleoside triphosphate (R00331, EC 2.7.4.6). Catalysed by nucleoside-diphosphate kinase: ndk.

[CMP-KDO biosynthesis, ribulose-5P => CMP-KDO (module M00063, complete in this genome)]
1. D-Ribulose 5-phosphate <=> D-Arabinose 5-phosphate. D-Arabinose 5-phosphate <=> D-Ribulose 5-phosphate (R01530, EC 5.3.1.13). Catalysed by arabinose-5-phosphate isomerase: gutQ (XCAW_03245).
2. D-Arabinose 5-phosphate <=> 3-Deoxy-D-manno-octulosonate 8-phosphate. 3-Deoxy-D-manno-octulosonate 8-phosphate + Orthophosphate <=> Phosphoenolpyruvate + D-Arabinose 5-phosphate + H2O (R03254, EC 2.5.1.55). Catalysed by 2-dehydro-3-deoxyphosphooctonate aldolase (KDO 8-P synthase): kdsA (XCAW_02353).
3. 3-Deoxy-D-manno-octulosonate 8-phosphate <=> 3-Deoxy-D-manno-octulosonate. 3-Deoxy-D-manno-octulosonate 8-phosphate + H2O <=> 3-Deoxy-D-manno-octulosonate + Orthophosphate (R03350, EC 3.1.3.45). Catalysed by 3-deoxy-D-manno-octulosonate 8-phosphate phosphatase (KDO 8-P phosphatase): XCAW_03246.
4. 3-Deoxy-D-manno-octulosonate <=> CMP-3-deoxy-D-manno-octulosonate. CTP + 3-Deoxy-D-manno-octulosonate <=> Diphosphate + CMP-3-deoxy-D-manno-octulosonate (R03351, EC 2.7.7.38). Catalysed by 3-deoxy-manno-octulosonate cytidylyltransferase (CMP-KDO synthetase): kdsB (XCAW_01732).

[Assimilatory sulfate reduction, sulfate => H2S (module M00176, complete in this genome)]
1. Sulfate <=> Adenylyl sulfate. ATP + Sulfate <=> Diphosphate + Adenylyl sulfate (R00529, EC 2.7.7.4). Catalysed by bifunctional enzyme CysN/CysC: cysN (XCAW_04021); sulfate adenylyltransferase subunit 2: cysH (XCAW_04022).
2. Adenylyl sulfate <=> 3'-Phosphoadenylyl sulfate. ATP + Adenylyl sulfate <=> ADP + 3'-Phosphoadenylyl sulfate (R00509, EC 2.7.1.25). Catalysed by bifunctional enzyme CysN/CysC: cysN.
3. 3'-Phosphoadenylyl sulfate <=> Sulfite. Thioredoxin + 3'-Phosphoadenylyl sulfate <=> Thioredoxin disulfide + Sulfite + Adenosine 3',5'-bisphosphate (R02021, EC 1.8.4.8). Catalysed by phosphoadenosine phosphosulfate reductase: cysH (XCAW_04025).
4. Sulfite <=> Hydrogen sulfide. Hydrogen sulfide + 3 NADP+ + 3 H2O <=> Sulfite + 3 NADPH + 3 H+ (R00858, EC 1.8.1.2). Catalysed by sulfite reductase (NADPH) flavoprotein alpha-component: cysJ (XCAW_00265), cysJ (XCAW_03226), cysJ (XCAW_04023); sulfite reductase (NADPH) hemoprotein beta-component: cysI (XCAW_04024).

[Glycine cleavage system (module M00621, complete in this genome)]
1. Glycine + Lipoylprotein <=> [Protein]-S8-aminomethyldihydrolipoyllysine + CO2 (R03425, EC 1.4.4.2). Catalysed by glycine cleavage system P protein (glycine dehydrogenase): gcvP (XCAW_03139).
2. [Protein]-S8-aminomethyldihydrolipoyllysine + Tetrahydrofolate <=> Dihydrolipoylprotein + 5,10-Methylenetetrahydrofolate + Ammonia (R04125, EC 2.1.2.10). Catalysed by glycine cleavage system T protein (aminomethyltransferase): gcvT (XCAW_03346).
3. Dihydrolipoylprotein <=> Lipoylprotein. Dihydrolipoylprotein + NAD+ <=> Lipoylprotein + NADH + H+ (R03815, EC 1.8.1.4). Catalysed by dihydrolipoyl dehydrogenase: lpd.
4. From the substrate of step 2: Glycine + Tetrahydrofolate <=> Ammonia + 5,10-Methylenetetrahydrofolate. Glycine + Tetrahydrofolate + NAD+ <=> 5,10-Methylenetetrahydrofolate + Ammonia + CO2 + NADH + H+ (R01221, EC 1.4.1.27). Catalysed by glycine cleavage system P protein (glycine dehydrogenase): gcvP; dihydrolipoyl dehydrogenase: lpd; glycine cleavage system T protein (aminomethyltransferase): gcvT; glycine cleavage system H protein: gcvH (XCAW_03345).

[Leucine biosynthesis, 2-oxoisovalerate => 2-oxoisocaproate (module M00432, complete in this genome)]
1. 3-Methyl-2-oxobutanoic acid + Acetyl-CoA <=> alpha-Isopropylmalate. alpha-Isopropylmalate + CoA <=> Acetyl-CoA + 3-Methyl-2-oxobutanoic acid + H2O (R01213, EC 2.3.3.13). Catalysed by 2-isopropylmalate synthase: leuA (XCAW_04149).
2. alpha-Isopropylmalate => (2R,3S)-3-Isopropylmalate. alpha-Isopropylmalate <=> 2-Isopropylmaleate + H2O (R03968, EC 4.2.1.33). Catalysed by 3-isopropylmalate/(R)-2-methylmalate dehydratase large subunit: leuC (XCAW_04152); 3-isopropylmalate/(R)-2-methylmalate dehydratase small subunit: leuD (XCAW_04151). Then: (2R,3S)-3-Isopropylmalate <=> 2-Isopropylmaleate + H2O (R04001, EC 4.2.1.33). Catalysed by 3-isopropylmalate/(R)-2-methylmalate dehydratase large subunit: leuC; 3-isopropylmalate/(R)-2-methylmalate dehydratase small subunit: leuD.
3. (2R,3S)-3-Isopropylmalate <=> 4-Methyl-2-oxopentanoate. (2R,3S)-3-Isopropylmalate + NAD+ <=> (2S)-2-Isopropyl-3-oxosuccinate + NADH + H+ (R04426, EC 1.1.1.85). Catalysed by 3-isopropylmalate dehydrogenase: leuB (XCAW_04150). Then: 4-Methyl-2-oxopentanoate + CO2 <=> (2S)-2-Isopropyl-3-oxosuccinate (R01652). Non-enzymatic.

[Fatty acid biosynthesis, initiation (module M00082, complete in this genome)]
1. Acetyl-CoA <=> Malonyl-CoA. ATP + Acetyl-CoA + HCO3- <=> ADP + Orthophosphate + Malonyl-CoA (R00742, EC 6.4.1.2). Catalysed by acetyl-CoA carboxylase, biotin carboxylase subunit: accC (XCAW_00942); acetyl-CoA carboxylase carboxyl transferase subunit alpha: accA (XCAW_02939); acetyl-CoA carboxylase carboxyl transferase subunit beta: accD (XCAW_01460); acetyl-CoA carboxylase biotin carboxyl carrier protein: accB (XCAW_00944).
2. Malonyl-CoA <=> Malonyl-[acyl-carrier protein]. Malonyl-CoA + Acyl-carrier protein <=> CoA + Malonyl-[acyl-carrier protein] (R01626, EC 2.3.1.39). Catalysed by [acyl-carrier-protein] S-malonyltransferase: fabD (XCAW_00980), fabD (XCAW_01226).
3. From the substrate of step 1: Acetyl-CoA <=> Acetyl-[acyl-carrier protein]. Reaction R01624. No gene is listed for this step.
4. Acetyl-[acyl-carrier protein] + Malonyl-[acyl-carrier protein] <=> Acetoacetyl-[acp]. Reaction R04355 (fabB), as in step 1 of module M00083.
Alternative to steps 3-4: Acetyl-CoA + Malonyl-[acyl-carrier protein] <=> Acetoacetyl-[acp]. Acetyl-CoA + Malonyl-[acyl-carrier protein] <=> Acetoacetyl-[acp] + CoA + CO2 (R10707, EC 2.3.1.180). Catalysed by 3-oxoacyl-[acyl-carrier-protein] synthase III: fabH (XCAW_01223), fabH (XCAW_01864), fabH (XCAW_02252).

[dTDP-L-Rha biosynthesis, Glc-1P => dTDP-L-Rha (module M00793, complete in this genome)]
1. D-Glucose 1-phosphate <=> dTDP-glucose. dTTP + D-Glucose 1-phosphate <=> Diphosphate + dTDP-glucose (R02328, EC 2.7.7.24). Catalysed by glucose-1-phosphate thymidylyltransferase: rfbA (XCAW_04284).
2. dTDP-glucose <=> dTDP-4-oxo-6-deoxy-D-glucose. dTDP-glucose <=> dTDP-4-oxo-6-deoxy-D-glucose + H2O (R06513, EC 4.2.1.46). Catalysed by dTDP-glucose 4,6-dehydratase: rfbB (XCAW_04285).
3. dTDP-4-oxo-6-deoxy-D-glucose <=> dTDP-4-dehydro-beta-L-rhamnose (R06514, EC 5.1.3.13). Catalysed by dTDP-4-dehydrorhamnose 3,5-epimerase: rfbC (XCAW_04283).
4. dTDP-4-dehydro-beta-L-rhamnose <=> dTDP-L-rhamnose. dTDP-L-rhamnose + NADP+ <=> dTDP-4-dehydro-beta-L-rhamnose + NADPH + H+ (R02777, EC 1.1.1.133). Catalysed by dTDP-4-dehydrorhamnose reductase: rfbD (XCAW_04282).

[Lipoic acid biosynthesis, plants and bacteria, octanoyl-ACP => dihydrolipoyl-E2/H (module M00881, complete in this genome)]
1. Octanoyl-[acp] <=> [Lipoyl-carrier protein E2]-N6-octanoyl-L-lysine. Octanoyl-[acp] + Lipoyl-carrier protein E2 <=> [Lipoyl-carrier protein E2]-N6-octanoyl-L-lysine + Acyl-carrier protein (R12427, EC 2.3.1.181). Catalysed by lipoyl(octanoyl) transferase: lipB (XCAW_03914).
2. [Lipoyl-carrier protein E2]-N6-octanoyl-L-lysine <=> Enzyme N6-(dihydrolipoyl)lysine. [Lipoyl-carrier protein E2]-N6-octanoyl-L-lysine + [Fe-S] cluster scaffold protein carrying a [4Fe-4S]2+ cluster + 2 S-Adenosyl-L-methionine + 2 Reduced [2Fe-2S] ferredoxin + 8 H+ <=> Enzyme N6-(dihydrolipoyl)lysine + [Fe-S] cluster scaffold protein + 2 Hydrogen sulfide + 4 Fe2+ + 2 L-Methionine + 2 5'-Deoxyadenosine + 2 Oxidized [2Fe-2S] ferredoxin (R12423, EC 2.8.1.8). Catalysed by lipoyl synthase: lipA (XCAW_03913).
3. From the substrate of step 1: Octanoyl-[acp] <=> [Glycine cleavage system H]-N6-octanoyl-L-lysine. Octanoyl-[acp] + Glycine cleavage system H <=> [Glycine cleavage system H]-N6-octanoyl-L-lysine + Acyl-carrier protein (R12428, EC 2.3.1.181). Catalysed by lipoyl(octanoyl) transferase: lipB.
4. [Glycine cleavage system H]-N6-octanoyl-L-lysine <=> Dihydrolipoylprotein. [Glycine cleavage system H]-N6-octanoyl-L-lysine + [Fe-S] cluster scaffold protein carrying a [4Fe-4S]2+ cluster + 2 S-Adenosyl-L-methionine + 2 Reduced [2Fe-2S] ferredoxin + 8 H+ <=> Dihydrolipoylprotein + [Fe-S] cluster scaffold protein + 2 Hydrogen sulfide + 4 Fe2+ + 2 L-Methionine + 2 5'-Deoxyadenosine + 2 Oxidized [2Fe-2S] ferredoxin (R12424, EC 2.8.1.8). Catalysed by lipoyl synthase: lipA.

[Hydroxyproline degradation, trans-4-hydroxy-L-proline => 2-oxoglutarate (module M00948, complete in this genome)]
1. Hydroxyproline <=> cis-4-Hydroxy-D-proline (R03296, EC 5.1.1.8). Catalysed by 4-hydroxyproline epimerase: XCAW_02230.
2. cis-4-Hydroxy-D-proline <=> 1-Pyrroline-4-hydroxy-2-carboxylate. cis-4-Hydroxy-D-proline + Acceptor <=> 1-Pyrroline-4-hydroxy-2-carboxylate + Reduced acceptor (R11428, EC 1.5.99.-). Catalysed by D-hydroxyproline dehydrogenase subunit beta: XCAW_02229; D-hydroxyproline dehydrogenase subunit alpha: hcaD (XCAW_02227); D-hydroxyproline dehydrogenase subunit gamma: XCAW_02228.
